One subsystem of filtered-Reactions.tbl (DriesClose/Validation-PaRMMoSaHN), a genome-scale metabolic model of an organism or community that the file does not name: 14 reactions and 1 gene.

reaction | equation | compartment | EC | gene rule | PMID
CDPdiacylglycerol:sn-glycerol-3-phosphate 3-phosphatidyltransferase | Glycerol-3-phosphate + CDP-diacylglycerol <-> CMP + Phosphatidylglycerophosphate | cytosol | 2.7.8.5 | EABAIN_10965 | -
Phosphatidylglycerol synthase (n-C12:0) | Glycerol-3-phosphate + CDP-1,2-didodecanoylglycerol -> CMP + Phosphatidylglycerophosphate didodecanoyl | cytosol | 2.7.8.5 | EABAIN_10965 | -
Phosphatidylglycerol synthase (n-C14:0) | Glycerol-3-phosphate + CDP-1,2-ditetradecanoylglycerol -> CMP + Phosphatidylglycerophosphate ditetradecanoyl | cytosol | 2.7.8.5 | EABAIN_10965 | -
Phosphatidylglycerol synthase (n-C14:1) | Glycerol-3-phosphate + CDP-1,2-ditetradec-7-enoylglycerol -> CMP + Phosphatidylglycerophosphate ditetradec-7-enoyl | cytosol | 2.7.8.5 | EABAIN_10965 | -
Phosphatidylglycerol synthase (n-C16:0) | Glycerol-3-phosphate + CDP-1,2-dihexadecanoylglycerol -> CMP + Phosphatidylglycerophosphate dihexadecanoyl | cytosol | 2.7.8.5 | EABAIN_10965 | -
Phosphatidylglycerol synthase (n-C16:1) | Glycerol-3-phosphate + CDP-1,2-dihexadec-9-enoylglycerol -> CMP + Phosphatidylglycerophosphate dihexadec-9-enoyl | cytosol | 2.7.8.5 | EABAIN_10965 | -
Phosphatidylglycerol synthase (n-C18:0) | Glycerol-3-phosphate + CDP-1,2-dioctadecanoylglycerol -> CMP + Phosphatidylglycerophosphate dioctadecanoyl | cytosol | 2.7.8.5 | EABAIN_10965 | -
Phosphatidylglycerol synthase (n-C18:1) | Glycerol-3-phosphate + CDP-1,2-dioctadec-11-enoylglycerol -> CMP + Phosphatidylglycerophosphate dioctadec-11-enoyl | cytosol | 2.7.8.5 | EABAIN_10965 | -
isoheptadecanoyl-CDPdiacylglycerol:sn-glycerol-3-phosphate 3-phosphatidyltransferase | Glycerol-3-phosphate + CDP-1,2-diisoheptadecanoylglycerol <-> CMP + Diisoheptadecanoylphosphatidylglycerophosphate | cytosol | 2.7.8.5 | EABAIN_10965 | -
anteisoheptadecanoyl-CDPdiacylglycerol:sn-glycerol-3-phosphate 3-phosphatidyltransferase | Glycerol-3-phosphate + CDP-1,2-dianteisoheptadecanoylglycerol <-> CMP + Dianteisoheptadecanoylphosphatidylglycerophosphate | cytosol | 2.7.8.5 | EABAIN_10965 | -
isotetradecanoyl-CDPdiacylglycerol:sn-glycerol-3-phosphate 3-phosphatidyltransferase | Glycerol-3-phosphate + CDP-1,2-diisotetradecanoylglycerol <-> CMP + Diisotetradecanoylphosphatidylglycerophosphate | cytosol | 2.7.8.5 | EABAIN_10965 | -
isopentadecanoyl-CDPdiacylglycerol:sn-glycerol-3-phosphate 3-phosphatidyltransferase | Glycerol-3-phosphate + CDP-1,2-diisopentadecanoylglycerol <-> CMP + Diisopentadecanoylphosphatidylglycerophosphate | cytosol | 2.7.8.5 | EABAIN_10965 | -
anteisopentadecanoyl-CDPdiacylglycerol:sn-glycerol-3-phosphate 3-phosphatidyltransferase | Glycerol-3-phosphate + CDP-1,2-dianteisopentadecanoylglycerol <-> CMP + Dianteisopentadecanoylphosphatidylglycerophosphate | cytosol | 2.7.8.5 | EABAIN_10965 | -
isohexadecanoyl-CDPdiacylglycerol:sn-glycerol-3-phosphate 3-phosphatidyltransferase | Glycerol-3-phosphate + CDP-1,2-diisohexadecanoylglycerol <-> CMP + Diisohexadecanoylphosphatidylglycerophosphate | cytosol | 2.7.8.5 | EABAIN_10965 | -

Subsystem: cardiolipin biosynthesis I